2014_11_19_rxnset (marichards/methanococcus): Porphyrin and chlorophyll metabolism
Organism: an organism or community that the file does not name
41 reactions and 30 genes.
The model file names no subsystems; reactions are grouped by the subsystem or pathway that their identifiers have in BiGG, VMH, KEGG or MetaCyc, so a group may be only a fragment of its pathway.

1. precorrin-6Y:NADP+ oxidoreductase, EC 1.3.1.54
   NADP + Precorrin_6B <=> H + Precorrin_6A + NADPH  (cytosol)
   Genes: mmp0599
   KEGG R05150

2. S-Adenosyl-L-methionine:uroporphyrin-III C-methyltransferase, EC 4.99.1.4
   2 H + Siroheme <=> Sirohydrochlorin + Fe2  (cytosol)
   Genes: mmp0089
   KEGG R02864

3. Protoporphyrin ferro-lyase, EC 4.99.1.1
   Fe2 + Protoporphyrin => 2 H + Heme  (cytosol)
   KEGG R00310

4. Fe(II):oxygen oxidoreductase, EC 1.16.3.1
   4 H + 4 Fe2 + O2 => 2 H2O + 4 fe3  (cytosol)
   KEGG R00078

5. sirohydrochlorin cobalt-lyase, EC 4.99.1.3
   Sirohydrochlorin + Co2 <=> Cobalt-precorrin_2  (cytosol)
   Genes: mmp0164
   KEGG R05807

6. S-Adenosyl-L-methionine:uroporphyrin-III C-methyltransferase, EC 1.3.1.76, 2.1.1.107
   NAD + Precorrin_2 <=> H + NADH + Sirohydrochlorin  (cytosol)
   Genes: mmp0966 or mmp0089
   KEGG R03947

7. Nicotinate-nucleotide:dimethylbenzimidazole, EC 2.4.2.21
   Dimethylbenzimidazole + Nicotinate_ribonucleotide <=> H + Niacin + alpha-Ribazole_5'-phosphate  (cytosol)
   Genes: mmp0338
   KEGG R04148

8. alpha-ribazole 5-phosphate phosphatase, EC 3.1.3.73
   H2O + alpha-Ribazole_5'-phosphate => H + Phosphate + alpha-Ribazole  (cytosol)
   KEGG R04594

9. Adenosylcobalamin 5'-phosphate synthase, EC 2.7.8.26
   Adenosylcobinamide-GDP + alpha-Ribazole => GMP + Calomide  (cytosol)
   Genes: mmp0938
   KEGG R05223

10. 5-Aminolevulinate hydro-lyase(adding 5-aminolevulinate and, EC 4.2.1.24
   2 5-Aminolevulinate => H + 2 H2O + Porphobilinogen  (cytosol)
   Genes: mmp1258
   KEGG R00036

11. Porphobilinogen ammonia-lyase (polymerizing), EC 2.5.1.61, 4.3.1.8
   H2O + 4 Porphobilinogen => 4 NH3 + Hydroxymethylbilane  (cytosol)
   Genes: mmp0872
   KEGG R00084

12. Hydroxymethylbilane hydro-lyase(cyclizing), EC 4.2.1.75
   Hydroxymethylbilane <=> H2O + UroporphyrinogenIII  (cytosol)
   Genes: mmp0394
   KEGG R03165

13. S-Adenosyl-L-methionine:uroporphyrin-III C-methyltransferase, EC 2.1.1.107
   2 S-Adenosyl-L-methionine + UroporphyrinogenIII <=> 2 H + 2 S-Adenosyl-homocysteine + Precorrin_2  (cytosol)
   Genes: mmp0966
   KEGG R03194

14. S-Adenosyl-L-methionine:precorrin-4 C20-methyltransferase, EC 2.1.1.130
   H + Precorrin_2 + S-Adenosyl-L-methionine <=> S-Adenosyl-homocysteine + Precorrin_3A  (cytosol)
   Genes: mmp0319
   KEGG R03948

15. rxn07589, EC 2.1.1.196
   S-Adenosyl-L-methionine + Cobalt-precorrin_7 <=> CO2 + S-Adenosyl-homocysteine + Cobalt-precorrin_8  (cytosol)
   Genes: mmp1221
   KEGG R07775

16. precorrin-8X methylmutase, EC 5.4.1.2
   Cobalt-precorrin_8 <=> Cobyrinate  (cytosol)
   Genes: mmp0330
   KEGG R05814

17. rxn06979, EC 6.3.1.-
   2 H2O + 2 ATP + 2 L-Glutamine + Cobyrinate <=> 2 H + 2 Phosphate + 2 ADP + 2 L-Glutamate + CobIIyrinate_diamide  (cytosol)
   Genes: mmp1478 or mmp1477 or mmp0028
   KEGG R05815

18. cob(II)yrinic acid-a,c-diamide:FMN oxidoreductase, EC 1.16.8.1
   2 CobIIyrinate_diamide + FMNH2 => 2 H + FMN + 2 CobIyrinate_diamide  (cytosol)
   Genes: mmp0115
   KEGG R05218

19. ATP:cob(I)yrinic acid-a,c-diamide Cobeta-adenosyltransferase, EC 2.5.1.17
   ATP + CobIyrinate_diamide => Triphosphate + Adenosyl_cobyrinate_diamide  (cytosol)
   KEGG R05220

20. adenosylcobyric acid synthase (glutamine-hydrolysing), EC 6.3.5.10
   4 H2O + 4 ATP + 4 L-Glutamine + Adenosyl_cobyrinate_diamide => 4 H + 4 Phosphate + 4 ADP + 4 L-Glutamate + Adenosylcobyric_acid  (cytosol)
   Genes: mmp1215
   KEGG R05225

21. L-Glutamate:tRNA(Glu) ligase (AMP-forming), EC 6.1.1.17, 6.1.1.24
   H + ATP + L-Glutamate + tRNA-Glu => PPi + AMP + L-Glutamyl-tRNA-Glu  (cytosol)
   Genes: mmp1011
   KEGG R05578

22. L-glutamate-semialdehyde: NADP+, EC 1.2.1.70
   H + NADPH + L-Glutamyl-tRNA-Glu <=> NADP + L-Glutamate1-semialdehyde + tRNA-Glu  (cytosol)
   Genes: mmp0088
   KEGG R04109

23. (S)-4-Amino-5-oxopentanoate 4,5-aminomutase, EC 5.4.3.8
   5-Aminolevulinate <=> L-Glutamate1-semialdehyde  (cytosol)
   Genes: mmp0224
   KEGG R02272

24. rxn07587, EC 2.1.1.195
   Cobalt-precorrin_5B + S-Adenosyl-L-methionine <=> H + S-Adenosyl-homocysteine + Cobalt-precorrin_6  (cytosol)
   Genes: mmp1203
   KEGG R07773

25. precorrin-6A reductase, EC 1.3.1.54
   H + NADPH + Cobalt-precorrin_6 <=> NADP + Cobalt-precorrin_6B  (cytosol)
   Genes: mmp0599
   KEGG R05812

26. rxn07588, EC 2.1.1.-, 2.1.1.132
   S-Adenosyl-L-methionine + Cobalt-precorrin_6B <=> H + S-Adenosyl-homocysteine + Cobalt-precorrin_7  (cytosol)
   Genes: mmp1227
   KEGG R07774

27. S-Adenosyl-L-methionine:1-precorrin-6Y C5,15-methyltransferase, EC 2.1.1.132
   Precorrin_6B + 2 S-Adenosyl-L-methionine <=> 2 H + CO2 + 2 S-Adenosyl-homocysteine + Precorrin_8  (cytosol)
   Genes: mmp1227 or mmp1221
   KEGG R05149

28. Precorrin 8X 11,12-methylmutase, EC 5.4.1.2
   H + Precorrin_8 <=> Hydrogenobyrinate  (cytosol)
   Genes: mmp0330
   KEGG R05177

29. S-adenosyl-L-methionine:precorrin-4 C11 methyltransferase, EC 2.1.1.133
   S-Adenosyl-L-methionine + Precorrin_4 <=> H + S-Adenosyl-homocysteine + Precorrin_5  (cytosol)
   Genes: mmp1662
   KEGG R05181

30. cobalt-precorrin-4 methyltransferase, EC 2.1.1.133
   S-Adenosyl-L-methionine + Cobalt-precorrin_4 <=> Cobalt-precorrin_5 + S-Adenosyl-homocysteine  (cytosol)
   Genes: mmp1662
   KEGG R05810

31. rxn07586, EC 3.7.1.12
   H2O + Cobalt-precorrin_5 <=> H + Cobalt-precorrin_5B + Acetaldehyde  (cytosol)
   Genes: mmp1591
   KEGG R07772

32. S-Adenosyl-L-methionine:precorrin-3B C17-methyltransferase, EC 2.1.1.131
   S-Adenosyl-L-methionine + Precorrin_3B <=> 2 H + S-Adenosyl-homocysteine + Precorrin_4  (cytosol)
   Genes: mmp0953
   KEGG R05180

33. precorrin-3B C17-methyltransferase, EC 2.1.1.131
   S-Adenosyl-L-methionine + Cobalt-precorrin_3 <=> H + S-Adenosyl-homocysteine + Cobalt-precorrin_4  (cytosol)
   Genes: mmp0953
   KEGG R05809

34. Uroporphyrinogen-III carboxy-lyase, EC 4.1.1.37
   4 H + UroporphyrinogenIII => 4 CO2 + CoproporphyrinogenIII  (cytosol)
   Genes: mmp0830 and mmp1150
   KEGG R03197

35. Coproporphyrinogen:oxygen oxidoreductase(decarboxylating), EC 1.3.3.3
   2 H + O2 + CoproporphyrinogenIII => 2 CO2 + 2 H2O + ProtoporphyrinogenIX  (cytosol)
   KEGG R03220

36. Protoporphyrinogen-IX:oxygen oxidoreductase, EC 1.3.3.4
   3 O2 + 2 ProtoporphyrinogenIX => 6 H2O + 2 Protoporphyrin  (cytosol)
   Genes: mmp0768
   KEGG R03222

37. L-threonine-O-3-phosphate carboxy-lyase, EC 4.1.1.81
   H + L-Threonine_phosphate => CO2 + R-1-Aminopropan-2-yl_phosphate  (cytosol)
   Genes: mmp0231
   KEGG R06530

38. ATP:cobinamide Cobeta-adenosyltransferase, EC 2.5.1.17
   ATP + Cobinamide => 2 H + Triphosphate + Adenosyl_cobinamide  (cytosol)
   KEGG R07268

39. Adenosyl cobinamide kinase, EC 2.7.1.156
   ATP + Adenosyl_cobinamide => H + ADP + Adenosyl_cobinamide_phosphate  (cytosol)
   KEGG R05221

40. Adenosyl cobinamide phosphate guanyltransferase, EC 2.7.7.62
   H + GTP + Adenosyl_cobinamide_phosphate => PPi + Adenosylcobinamide-GDP  (cytosol)
   KEGG R05222

41. adenosylcobyric acid:(R)-1-aminopropan-2-ol ligase (ADP-forming), EC 6.3.1.10
   H + Phosphate + ADP + Adenosyl_cobinamide => ATP + Adenosylcobyric_acid + 1-Aminopropan-2-ol  (cytosol)
   Genes: mmp0951
   KEGG R07302